Path2Models BMID000000141952: Pyrimidine metabolism
Organism: Haemophilus influenzae F3047
76 reactions and 58 genes.
The model assigns no subsystems; reactions are grouped by the KEGG pathway of their KEGG reaction, so a group may be only a fragment of its pathway. Arrows are two-way because the pipeline did not curate directions.

reaction | equation | compartment | EC | gene rule | PMID
MNXR56029_i: ATP:UMP phosphotransferase | UDP + ADP <-> ATP + UMP(2-) | intracellular | 2.7.4.14, 2.7.4.22, 2.7.4.25, 2.7.4.4 | HICON_02220 or HICON_14530 or MetaCyc_GJ9O_1232_MONOMER or MetaCyc_GJ9O_1832_MONOMER | -
MNXR56037_i: UMP:diphosphate phospho-alpha-D-ribosyltransferase | uracil + 5-phosphoribosyl diphosphate <-> diphosphate(3-) + UMP(2-) | intracellular | 2.4.2.9 | HICON_09550 or HICON_14630 or MetaCyc_GJ9O_1241_MONOMER | -
MNXR55810_i: Orotidine-5'-phosphate:diphosphate phospho-alpha-D-ribosyl-transferase | orotate + 5-phosphoribosyl diphosphate <-> diphosphate(3-) + orotidine 5'-phosphate(3-) | intracellular | 2.4.2.10 | HICON_12010 or MetaCyc_GJ9O_961_MONOMER | -
MNXR3967_i: orotidine-5'-phosphate carboxy-lyase (UMP-forming) | H(+) + orotidine 5'-phosphate(3-) <-> CO(2) + UMP(2-) | intracellular | 4.1.1.23 | HICON_14580 or MetaCyc_GJ9O_1237_MONOMER | -
MNXR5306_i: ATP:uridine 5'-phosphotransferase | H(+) + ADP + UMP(2-) <-> uridine + ATP | intracellular | 2.7.1.48 | HICON_13410 or MetaCyc_GJ9O_1108_MONOMER | -
MNXR59210_i: UTP:uridine 5'-phosphotransferase | 2 H(+) + UDP + UMP(2-) <-> UTP (3-) + uridine | intracellular | 2.7.1.48 | HICON_13410 | -
MNXR56043_i: GTP:uridine 5'-phosphotransferase | H(+) + uridine + GTP <-> H(+) + GDP(2-) + UMP(2-) | intracellular | 2.7.1.48 | HICON_13410 or MetaCyc_GJ9O_1108_MONOMER | -
MNXR55181_i: GTP:cytidine 5'-phosphotransferase | H(+) + cytidine + GTP <-> H(+) + GDP(2-) + CMP | intracellular | 2.7.1.-, 2.7.1.48 | HICON_13410 or MetaCyc_GJ9O_1108_MONOMER | -
MNXR56044_i: ITP:uridine 5'-phosphotransferase | 2 H(+) + UMP(2-) + IDP <-> uridine + ITP(3-) | intracellular | 2.7.1.48 | HICON_13410 | -
MNXR59209_i: ITP:cytidine 5'-phosphotransferase | 2 H(+) + CMP + IDP <-> cytidine + ITP(3-) | intracellular | 2.7.1.48 | HICON_13410 | -
MNXR1376_i: ATP:cytidine 5'-phosphotransferase | H(+) + CMP + ADP <-> ATP + cytidine | intracellular | 2.7.1.-, 2.7.1.48, 2.7.1.76 | HICON_13410 | -
MNXR59163_i: UTP:cytidine 5'-phosphotransferase | 2 H(+) + UDP + CMP <-> UTP (3-) + cytidine | intracellular | 2.7.1.48 | HICON_13410 | -
MNXR59265_i: dATP:cytidine 5'-phosphotransferase | H(+) + CMP + dADP <-> dATP + cytidine | intracellular | 2.7.1.48 | HICON_13410 | -
MNXR59318_i: dGTP:cytidine 5'-phosphotransferase | 2 H(+) + CMP + dGDP <-> cytidine + dGTP(3-) | intracellular | 2.7.1.48 | HICON_13410 | -
MNXR59319_i: dTTP:cytidine 5'-phosphotransferase | 2 H(+) + dTDP + CMP <-> cytidine + dTTP(3-) | intracellular | 2.7.1.48 | HICON_13410 | -
MNXR59359_i: dCTP:cytidine 5'-phosphotransferase | 2 H(+) + CMP + dCDP <-> cytidine + dCTP(3-) | intracellular | 2.7.1.48 | HICON_13410 | -
MNXR59360_i: dUTP:cytidine 5'-phosphotransferase | 2 H(+) + CMP + dUDP <-> cytidine + dUTP(3-) | intracellular | 2.7.1.48 | HICON_13410 | -
MNXR3877_i: Cytidine-5'-monophosphate phosphohydrolase | H2O + CMP <-> cytidine + phosphate | intracellular | 3.1.3.1, 3.1.3.2, 3.1.3.5 | HICON_07920 or HICON_12690 | -
MNXR1374_i: Cytidine aminohydrolase | H(+) + H2O + cytidine <-> NH4(+) + uridine | intracellular | 3.5.4.5 | HICON_16640 or MetaCyc_GJ9O_1507_MONOMER | -
MNXR1476_i: CTP aminohydrolase | H(+) + H2O + CTP(3-) <-> UTP (3-) + NH4(+) | intracellular | 3.5.4.13 | HICON_13400 | -
MNXR1317_i: UTP:ammonia ligase (ADP-forming) | 2 H(+) + CTP(3-) + ADP + phosphate <-> UTP (3-) + NH4(+) + ATP | intracellular | 6.3.4.2 | HICON_02120 | -
MNXR1475_i: dCTP aminohydrolase | H(+) + H2O + dCTP(3-) <-> NH4(+) + dUTP(3-) | intracellular | 3.5.4.13, 3.5.4.14 | HICON_13400 or MetaCyc_GJ9O_1107_MONOMER | -
MNXR59355_i: dUTP:uridine 5'-phosphotransferase | 2 H(+) + dUDP + UMP(2-) <-> uridine + dUTP(3-) | intracellular | 2.7.1.48 | HICON_13410 | -
MNXR4651_i: 2'-Deoxyuridine 5'-triphosphate:oxydized-thioredoxin 2'-oxidoreductase | thioredoxin disulfide + H2O + dUTP(3-) <-> UTP (3-) + thioredoxin | intracellular | 1.17.4.2 | HICON_03510 | -
MNXR55892_i: 2'-Deoxyuridine 5'-diphosphate:oxidized-thioredoxin 2'-oxidoreductase | thioredoxin + UDP <-> thioredoxin disulfide + H2O + dUDP | intracellular | 1.17.4.1 | HICON_14410 or HICON_14420 or MetaCyc_GJ9O_1220_MONOMER or MetaCyc_GJ9O_1221_MONOMER | -
MNXR55763_i: ATP:dUDP phosphotransferase | H(+) + ATP + dUDP <-> dUTP(3-) + ADP | intracellular | 2.7.4.6 | HICON_05260 or MetaCyc_GJ9O_249_MONOMER | -
MNXR1816_i: dUTP nucleotidohydrolase | H2O + dUTP(3-) <-> H(+) + diphosphate(3-) + dUMP | intracellular | 3.6.1.19, 3.6.1.23 | HICON_04450 or HICON_12140 or MetaCyc_GJ9O_167_MONOMER | -
MNXR56041_i: ATP:dUMP phosphotransferase | dUDP + ADP <-> dUMP + ATP | intracellular | 2.7.4.14, 2.7.4.22, 2.7.4.25, 2.7.4.4, 2.7.4.9, 2.7.4.- | HICON_09600 | -
MNXR1812_i: ATP:deoxyuridine 5'-phosphotransferase | H(+) + dUMP + ADP <-> ATP + 2'-deoxyuridine | intracellular | 2.7.1.21, 2.7.1.76 | HICON_08900 | -
MNXR1478_i: Deoxycytidine aminohydrolase | H(+) + H2O + 2'-deoxycytidine <-> NH4(+) + 2'-deoxyuridine | intracellular | 3.5.4.14, 3.5.4.5 | HICON_16640 or MetaCyc_GJ9O_1507_MONOMER | -
MNXR1813_i: deoxyuridine:orthophosphate 2-deoxy-D-ribosyltransferase | 2'-deoxyuridine + phosphate <-> uracil + 2-deoxy-alpha-D-ribose 1-phosphate(2-) | intracellular | 2.4.2.1, 2.4.2.2, 2.4.2.23, 2.4.2.4 | HICON_09010 | -
MNXR5093_i: thymidine:phosphate deoxy-alpha-D-ribosyltransferase | thymidine + phosphate <-> thymine + 2-deoxy-alpha-D-ribose 1-phosphate(2-) | intracellular | 2.4.2.2, 2.4.2.4 | - | -
MNXR4548_i: Uridine:phosphate alpha-D-ribosyltransferase | uridine + phosphate <-> uracil + alpha-D-ribose 1-phosphate(2-) | intracellular | 2.4.2.2, 2.4.2.3 | HICON_11940 or MetaCyc_GJ9O_949_MONOMER | -
MNXR1306_i: Cytosine aminohydrolase | H(+) + H2O + cytosine <-> NH4(+) + uracil | intracellular | 3.5.4.1 | - | -
MNXR5095_i: 5,10-Methylenetetrahydrofolate:dUMP C-methyltransferase | (6R)-5,10-methylenetetrahydrofolate + dUMP <-> dTMP + dihydrofolate(2-) | intracellular | 2.1.1.45 | HICON_04980 or MetaCyc_GJ9O_221_MONOMER | -
MNXR55303_i: ATP:dTMP phosphotransferase | dTDP + ADP <-> dTMP + ATP | intracellular | 2.7.4.12, 2.7.4.9 | HICON_09600 or MetaCyc_GJ9O_713_MONOMER | -
MNXR3878_i: Thymidylate 5'-phosphohydrolase | H2O + dTMP <-> thymidine + phosphate | intracellular | 3.1.3.35, 3.1.3.5 | HICON_07920 or HICON_12690 | -
MNXR5091_i: ATP:thymidine 5'-phosphotransferase | H(+) + dTMP + ADP <-> ATP + thymidine | intracellular | 2.7.1.21 | HICON_08900 | -
MNXR59158_i: UTP:RNA uridylyltransferase | diphosphate(3-) + A 3'-phosphopolynucleotide <-> UTP (3-) + A 3'-phosphopolynucleotide | intracellular | 2.7.7.48, 2.7.7.52, 2.7.7.6 | HICON_02820 or HICON_06020 or HICON_09040 or HICON_09050 | -
MNXR59153_i: polyribonucleotide:phosphate uridylyltransferase | UDP + A 3'-phosphopolynucleotide <-> A 3'-phosphopolynucleotide + phosphate | intracellular | 2.7.7.8 | HICON_12430 | -
MNXR59157_i: CTP:RNA cytidylyltransferase (DNA-directed) | A 3'-phosphopolynucleotide + CTP(3-) <-> diphosphate(3-) + A 3'-phosphopolynucleotide | intracellular | 2.7.7.48, 2.7.7.6 | HICON_02820 or HICON_06020 or HICON_09040 or HICON_09050 | -
MNXR59155_i: polyribonucleotide:phosphate cytidylyltransferase | CDP + A 3'-phosphopolynucleotide <-> A 3'-phosphopolynucleotide + phosphate | intracellular | 2.7.7.8 | HICON_12430 | -
MNXR14584_i: Deoxycytidine triphosphate:DNA deoxynucleotidyltransferase (DNA-directed) | diphosphate(3-) + DNA <-> dCTP(3-) + DNA | intracellular | 2.7.7.7 | HICON_02920 or HICON_04080 or HICON_04800 or HICON_05480 or HICON_06580 or HICON_09620 or HICON_13360 or HICON_14640 or HICON_17140 | -
MNXR59354_i: dCTP:uridine 5'-phosphotransferase | 2 H(+) + dCDP + UMP(2-) <-> uridine + dCTP(3-) | intracellular | 2.7.1.48 | HICON_13410 | -
MNXR4649_i: 2'-Deoxyuridine 5'-triphosphate:oxydized-thioredoxin 2'-oxidoreductase | thioredoxin + CTP(3-) <-> thioredoxin disulfide + H2O + dCTP(3-) | intracellular | 1.17.4.2 | HICON_03510 | -
MNXR55764_i: ATP:dCDP phosphotransferase | H(+) + ATP + dCDP <-> dCTP(3-) + ADP | intracellular | 2.7.4.6 | HICON_05260 or MetaCyc_GJ9O_249_MONOMER | -
MNXR5117_i: NADPH:oxidized-thioredoxin oxidoreductase | H(+) + thioredoxin disulfide + NADPH <-> thioredoxin + NADP(+) | intracellular | 1.6.4.5, 1.8.1.9 | HICON_01350 | -
MNXR55890_i: 2'-Deoxycytidine diphosphate:oxidized-thioredoxin 2'-oxidoreductase | thioredoxin + CDP <-> thioredoxin disulfide + H2O + dCDP | intracellular | 1.17.4.1 | HICON_14410 or HICON_14420 | -
MNXR55188_i: ATP:dCMP phosphotransferase | dCDP + ADP <-> dCMP(2-) + ATP | intracellular | 2.7.4.14, 2.7.4.25, 2.7.4.- | HICON_14530 or MetaCyc_GJ9O_1232_MONOMER | -
MNXR3876_i: 2'-Deoxycytidine 5'-monophosphate phosphohydrolase | H2O + dCMP(2-) <-> 2'-deoxycytidine + phosphate | intracellular | 3.1.3.-, 3.1.3.5 | HICON_07920 or HICON_12690 | -
MNXR55753_i: dCDP nucleotidohydrolase | H2O + dCDP <-> H(+) + dCMP(2-) + phosphate | intracellular | 3.6.1.12, 3.6.1.15, 3.6.1.19, 3.6.1.6, 3.6.1.9 | HICON_14530 | -
MNXR59266_i: dATP:uridine 5'-phosphotransferase | H(+) + dADP + UMP(2-) <-> dATP + uridine | intracellular | 2.7.1.48 | HICON_13410 | -
MNXR59295_i: dGTP:uridine 5'-phosphotransferase | 2 H(+) + dGDP + UMP(2-) <-> uridine + dGTP(3-) | intracellular | 2.7.1.48 | HICON_13410 | -
MNXR59320_i: dTTP:uridine 5'-phosphotransferase | 2 H(+) + dTDP + UMP(2-) <-> uridine + dTTP(3-) | intracellular | 2.7.1.48 | HICON_13410 | -
MNXR14585_i: deoxythymidine triphosphate:DNA deoxynucleotidyltransferase (DNA-directed) | diphosphate(3-) + DNA <-> dTTP(3-) + DNA | intracellular | 2.7.7.7 | HICON_02920 or HICON_04080 or HICON_04800 or HICON_05480 or HICON_06580 or HICON_09620 or HICON_13360 or HICON_14640 or HICON_17140 | -
MNXR55761_i: ATP:dTDP phosphotransferase | H(+) + dTDP + ATP <-> dTTP(3-) + ADP | intracellular | 2.7.4.6 | HICON_05260 or MetaCyc_GJ9O_249_MONOMER | -
MNXR3875_i: Uridine 5'-monophosphate phosphohydrolase | H2O + UMP(2-) <-> uridine + phosphate | intracellular | 3.1.3.1, 3.1.3.2, 3.1.3.25, 3.1.3.31, 3.1.3.5, 3.1.4.16 | HICON_07920 or HICON_12690 | -
MNXR3903_i: Uridine triphosphate pyrophosphohydrolase | H(+) + diphosphate(3-) + UMP(2-) <-> UTP (3-) + H2O | intracellular | 3.1.3.31, 3.1.4.1, 3.6.1.19, 3.6.1.23, 3.6.1.8, 3.6.1.9 | HICON_09540 or HICON_12140 | -
MNXR55759_i: ATP:UDP phosphotransferase | H(+) + UDP + ATP <-> UTP (3-) + ADP | intracellular | 2.7.4.6 | HICON_05260 or MetaCyc_GJ9O_249_MONOMER | -
MNXR32700_i: UTP:L-glutamine amido-ligase (ADP-forming) | 2 H(+) + CTP(3-) + ADP + L-glutamate + phosphate <-> UTP (3-) + H2O + ATP + L-glutamine zwitterion | intracellular | 6.3.4.2 | HICON_02120 or MetaCyc_GJ9O_1822_MONOMER | -
MNXR33037_i: hydrogen-carbonate:L-glutamine amido-ligase (ADP-forming, carbamate-phosphorylating) | H2O + 2 ATP + L-glutamine zwitterion + bicarbonate <-> 2 H(+) + carbamoyl phosphate(2-) + 2 ADP + L-glutamate + phosphate | intracellular | 6.3.5.5 | - | -
MNXR856_i: carbamoyl-phosphate:L-aspartate carbamoyltransferase | H(+) + N-carbamoyl-L-aspartate(2-) + phosphate <-> carbamoyl phosphate(2-) + L-aspartate(1-) | intracellular | 2.1.3.2 | - | -
MNXR55756_i: UTP phosphohydrolase | H(+) + H(+) + UDP + phosphate <-> UTP (3-) + H2O | intracellular | 3.1.3.31, 3.1.3.8, 3.6.1.15, 3.6.1.28, 3.6.1.3, 3.6.1.39, 3.6.1.5, 3.6.1.6, 3.6.1.9, 3.6.3.44, 3.6.4.1, 3.6.4.12, 3.6.4.13, 3.6.4.2, 3.6.4.8, 3.6.4.9 | - | -
MNXR3899_i: CTP diphosphohydrolase (diphosphate-forming) | H2O + CTP(3-) <-> H(+) + diphosphate(3-) + CMP | intracellular | 3.6.1.-, 3.6.1.19, 3.6.1.8 | HICON_09540 | -
MNXR39729_i: UDP-glucose glucophosphohydrolase | H2O + UDP-D-glucose(2-) <-> 2 H(+) + UMP(2-) + alpha-D-glucose 1-phosphate(2-) | intracellular | 3.6.1.45, 3.6.1.8, 3.6.1.9 | HICON_09540 | -
MNXR55754_i: UDP phosphohydrolase | UDP + H2O <-> H(+) + UMP(2-) + phosphate | intracellular | 3.1.3.31, 3.6.1.15, 3.6.1.22, 3.6.1.42, 3.6.1.5, 3.6.1.6, 3.6.1.9, 3.6.4.9 | - | -
MNXR9364_i: (S)-dihydroorotate:fumarate oxidoreductase | orotate + succinate(2-) <-> (S)-dihydroorotate + fumarate(2-) | intracellular | 1.3.98.1 | HICON_17180 or MetaCyc_GJ9O_1453_MONOMER | -
MNXR59294_i: (S)-dihydroorotate:quinone oxidoreductase | orotate + a quinol <-> a quinone + (S)-dihydroorotate | intracellular | 1.3.5.2 | HICON_17180 | -
MNXR5700_i: (S)-dihydroorotate:NAD+ oxidoreductase | H(+) + NADH(2-) + orotate <-> (S)-dihydroorotate + NAD(+) | intracellular | 1.3.1.14, 1.3.3.2, 1.3.99.11 | HICON_17180 or MetaCyc_GJ9O_1453_MONOMER | -
MNXR1576_i: (S)-dihydroorotate amidohydrolase | H2O + (S)-dihydroorotate <-> H(+) + N-carbamoyl-L-aspartate(2-) | intracellular | 3.5.2.3 | - | -
MNXR34_i: 2',3'-Cyclic UMP 3'-nucleotidohydrolase | H2O + 2',3'-cyclic UMP <-> H(+) + 3'-UMP | intracellular | 3.1.4.16 | HICON_08350 | -
MNXR35_i: 2',3'-Cyclic CMP 3'-nucleotidohydrolase | H2O + 2',3'-cyclic CMP <-> H(+) + 3'-CMP | intracellular | 3.1.4.16 | HICON_08350 | -
MNXR55760_i: ATP:CDP phosphotransferase | H(+) + CDP + ATP <-> CTP(3-) + ADP | intracellular | 2.7.4.3, 2.7.4.6 | HICON_05260 or MetaCyc_GJ9O_249_MONOMER | -
MNXR55788_i: CTP phosphohydrolase | H2O + CTP(3-) <-> H(+) + CDP + phosphate | intracellular | 3.1.3.2, 3.1.3.8, 3.1.4.16, 3.1.4.37, 3.6.1.15, 3.6.1.28, 3.6.1.3, 3.6.1.5, 3.6.1.6, 3.6.1.9, 3.6.3.44, 3.6.4.1, 3.6.4.12, 3.6.4.13, 3.6.4.2, 3.6.4.8, 3.6.4.9 | - | -
MNXR55182_i: ATP:CMP phosphotransferase | CDP + ADP <-> ATP + CMP | intracellular | 2.7.4.14, 2.7.4.25, 2.7.4.3 | HICON_14530 or MetaCyc_GJ9O_1232_MONOMER | -
MNXR59079_i: CDP phosphohydrolase | H2O + CDP <-> H(+) + CMP + phosphate | intracellular | 3.1.3.2, 3.1.3.31, 3.1.4.16, 3.1.4.37, 3.6.1.15, 3.6.1.5, 3.6.1.6, 3.6.1.9, 3.6.4.9 | - | -

Genes: HICON_14410, HICON_14420, MetaCyc_GJ9O_1220_MONOMER, MetaCyc_GJ9O_1221_MONOMER, HICON_02220, HICON_14530, MetaCyc_GJ9O_1232_MONOMER, MetaCyc_GJ9O_1832_MONOMER, HICON_17180, MetaCyc_GJ9O_1453_MONOMER, HICON_12010, MetaCyc_GJ9O_961_MONOMER, HICON_12430, HICON_02820, HICON_06020, HICON_09040, HICON_09050, HICON_05260, MetaCyc_GJ9O_249_MONOMER, HICON_13400, HICON_02120, MetaCyc_GJ9O_1822_MONOMER, HICON_09550, HICON_14630, MetaCyc_GJ9O_1241_MONOMER, HICON_13410, MetaCyc_GJ9O_1108_MONOMER, HICON_07920, HICON_12690, HICON_11940, MetaCyc_GJ9O_949_MONOMER, HICON_16640, MetaCyc_GJ9O_1507_MONOMER, HICON_01350, HICON_03510, MetaCyc_GJ9O_1107_MONOMER, HICON_02920, HICON_04080, HICON_04800, HICON_05480, HICON_06580, HICON_09620, HICON_13360, HICON_14640, HICON_17140, HICON_04450, HICON_12140, MetaCyc_GJ9O_167_MONOMER, HICON_09600, HICON_08900, HICON_09010, HICON_04980, MetaCyc_GJ9O_221_MONOMER, MetaCyc_GJ9O_713_MONOMER, HICON_14580, MetaCyc_GJ9O_1237_MONOMER, HICON_09540, HICON_08350